Cysteine and methionine metabolism in Paenibacillus mucilaginosus (strain KNP414)
Subsystem of Path2Models BMID000000141518, a genome-scale metabolic model of Paenibacillus mucilaginosus (strain KNP414). It holds 39 reactions and 54 genes.
The model assigns no subsystems; reactions are grouped by the KEGG pathway of their KEGG reaction, so a group may be only a fragment of its pathway. Arrows are two-way because the pipeline did not curate directions.

1. ATP:L-aspartate 4-phosphotransferase (MNXR861_i), EC 2.7.2.4
   ATP + L-aspartate(1-) <=> 4-phosphonato-L-aspartic acid(2-) + ADP  (intracellular)
   Genes: KNP414_02658 or KNP414_05757
   KEGG R00480

2. L-Aspartate-4-semialdehyde:NADP+ oxidoreductase (phosphorylating) (MNXR832_i), EC 1.2.1.11
   H(+) + 4-phosphonato-L-aspartic acid(2-) + NADPH <=> L-aspartate 4-semialdehyde + NADP(+) + phosphate  (intracellular)
   Genes: KNP414_05758 or KNP414_06141 or MetaCyc_GJD1_6141_MONOMER
   KEGG R02291

3. L-Homoserine:NAD+ oxidoreductase (MNXR3044_i), EC 1.1.1.3
   H(+) + NADH(2-) + L-aspartate 4-semialdehyde <=> L-homoserine zwitterion + NAD(+)  (intracellular)
   Genes: KNP414_06428
   KEGG R01773

4. L-homoserine:NADP+ oxidoreductase (MNXR3045_i), EC 1.1.1.3
   H(+) + L-aspartate 4-semialdehyde + NADPH <=> L-homoserine zwitterion + NADP(+)  (intracellular)
   Genes: KNP414_06428
   KEGG R01775

5. Acetyl-CoA:L-homoserine O-acetyltransferase (MNXR3046_i), EC 2.3.1.31
   CoA + O-acetyl-L-homoserine zwitterion <=> acetyl-CoA(4-) + L-homoserine zwitterion  (intracellular)
   Genes: KNP414_01154
   KEGG R01776

6. acetyl-CoA:L-serine O-acetyltransferase (MNXR4808_i), EC 2.3.1.30
   CoA + O-acetyl-L-serine zwitterion <=> acetyl-CoA(4-) + L-serine  (intracellular)
   Genes: KNP414_04498 or KNP414_05064 or KNP414_07545
   KEGG R00586

7. L-Serine hydro-lyase (MNXR4815_i), EC 4.3.1.17
   2-aminoacrylic acid + H2O <=> L-serine  (intracellular)
   Genes: KNP414_05049 or KNP414_05050
   KEGG R00590

8. Succinyl-CoA:L-homoserine O-succinyltransferase (MNXR3051_i), EC 2.3.1.46
   CoA + O-succinyl-L-homoserinate(1-) <=> L-homoserine zwitterion + succinyl-CoA(5-)  (intracellular)
   Genes: KNP414_06768
   KEGG R01777

9. 3-Mercaptolactate:NAD+ oxidoreductase (MNXR31849_i), EC 1.1.1.27
   H(+) + NADH(2-) + 3-mercaptopyruvate <=> NAD(+) + 3-Mercaptolactate  (intracellular)
   Genes: KNP414_03680 or KNP414_05253
   KEGG R03104

10. 5-Methylthio-5-deoxy-D-ribose-1-phosphate ketol-isomerase (MNXR3650_i), EC 5.3.1.23
   S-methyl-5-thio-alpha-D-ribose 1-phosphate(2-) <=> S-methyl-5-thio-D-ribulose 1-phosphate(2-)  (intracellular)
   Genes: KNP414_01097 or MetaCyc_GJD1_1097_MONOMER
   KEGG R04420

11. S-methyl-5-thio-D-ribulose-1-phosphate hydro-lyase (MNXR3469_i), EC 4.2.1.109
   H2O + 5-(methylsulfanyl)-2,3-dioxopentyl phosphate(2-) <=> S-methyl-5-thio-D-ribulose 1-phosphate(2-)  (intracellular)
   Genes: KNP414_04028
   KEGG R07392

12. ATP:S5-methyl-5-thio-D-ribose 1-phosphotransferase (MNXR55736_i), EC 2.7.1.100
   H(+) + S-methyl-5-thio-alpha-D-ribose 1-phosphate(2-) + ADP <=> ATP + 5-S-methyl-5-thio-alpha-D-ribofuranose  (intracellular)
   Genes: KNP414_01098 or MetaCyc_GJD1_1098_MONOMER
   KEGG R04143

13. Methylthioadenosine methylthioribohydrolase (MNXR55735_i), EC 3.2.2.16, 3.2.2.9
   adenine + 5-S-methyl-5-thio-alpha-D-ribofuranose <=> 5'-S-methyl-5'-thioadenosine + H2O  (intracellular)
   Genes: KNP414_03913 or KNP414_04466 or MetaCyc_GJD1_4466_MONOMER
   KEGG R01401

14. S-adenosylmethioninamine:putrescine 3-aminopropyltransferase (MNXR4892_i), EC 2.5.1.16
   H(+) + spermidine(3+) + 5'-S-methyl-5'-thioadenosine <=> putrescine + S-adenosylmethioninaminium  (intracellular)
   Genes: KNP414_07659 or MetaCyc_GJD1_7668_MONOMER
   KEGG R01920

15. S-adenosyl-L-methionine carboxy-lyase [(5-deoxy-5-adenosyl)(3-aminopropyl)methylsulfonium-forming] (MNXR484_i), EC 4.1.1.50
   H(+) + S-adenosyl-L-methionine <=> CO(2) + S-adenosylmethioninaminium  (intracellular)
   Genes: KNP414_05363 or KNP414_06474 or MetaCyc_GJD1_6473_MONOMER
   KEGG R00178

16. S-adenosylmethioninamine:spermidine 3-aminopropyltransferase (MNXR4895_i), EC 2.5.1.16, 2.5.1.22
   H(+) + 5'-S-methyl-5'-thioadenosine + spermine(4+) <=> spermidine(3+) + S-adenosylmethioninaminium  (intracellular)
   Genes: KNP414_07659 or MetaCyc_GJD1_2286_MONOMER
   KEGG R02869

17. L-cystathionine L-homocysteine-lyase (deaminating; pyruvate-forming) (MNXR1361_i), EC 4.4.1.8
   H2O + L-cystathionine dizwitterion <=> homocysteine zwitterion + NH4(+) + pyruvate  (intracellular)
   Genes: KNP414_06190
   KEGG R01286

18. 5-Methyltetrahydrofolate:L-homocysteine S-methyltransferase (MNXR3495_i), EC 2.1.1.13, 2.1.1.14
   L-methionine zwitterion + (6S)-5,6,7,8-tetrahydrofolate <=> homocysteine zwitterion + 5-methyltetrahydrofolate(2-)  (intracellular)
   Genes: KNP414_02921 or KNP414_04334 or KNP414_04838 or KNP414_05916 or MetaCyc_GJD1_2921_MONOMER
   KEGG R00946

19. 5-Methyltetrahydropteroyltri-L-glutamate:L-homocysteine S-methyltransferase (MNXR7613_i), EC 2.1.1.14
   homocysteine zwitterion + 5-methyltetrahydropteroyltri-L-glutamate(4-) <=> tetrahydropteroyltri-L-glutamate(4-) + L-methionine zwitterion  (intracellular)
   Genes: KNP414_04334 or KNP414_04838 or KNP414_02921 or KNP414_05916 or MetaCyc_GJD1_2921_MONOMER or MetaCyc_GJD1_4334_MONOMER or MetaCyc_GJD1_4838_MONOMER
   KEGG R04405

20. R07396 (MNXR32571_i), EC 2.6.1.2, 2.6.1.42, 2.6.1.5, 2.6.1.57, 2.6.1.6, 2.6.1.73
   4-methylthio-2-oxobutanoate + L-glutamate <=> 2-oxoglutarate + L-methionine zwitterion  (intracellular)
   Genes: KNP414_04020
   KEGG R07396

21. ATP:L-methionine S-adenosyltransferase (MNXR3487_i), EC 2.5.1.6
   H2O + ATP + L-methionine zwitterion <=> diphosphate(3-) + S-adenosyl-L-methionine + phosphate  (intracellular)
   Genes: KNP414_00091
   KEGG R00177

22. S-Adenosyl-L-methionine:DNA (cytosine-5-)-methyltransferase (MNXR59724_i), EC 2.1.1.37
   H(+) + a DNA 5-methylcytosine + S-adenosyl-L-homocysteine <=> DNA-Cytosines + S-adenosyl-L-methionine  (intracellular)
   Genes: KNP414_01203
   KEGG R04858

23. S-Adenosyl-L-methionine:L-homocysteine S-methyltransferase (MNXR2929_i), EC 2.1.1.-, 2.1.1.10
   H(+) + S-adenosyl-L-homocysteine + L-methionine zwitterion <=> homocysteine zwitterion + S-adenosyl-L-methionine  (intracellular)
   Genes: KNP414_05916 or KNP414_02921 or KNP414_04334 or KNP414_04838 or MetaCyc_GJD1_5916_MONOMER
   KEGG R00650

24. S-Adenosyl-L-homocysteine hydrolase (MNXR578_i), EC 3.3.1.1
   S-adenosyl-L-homocysteine + H2O <=> homocysteine zwitterion + adenosine  (intracellular)
   Genes: KNP414_04076
   KEGG R00192

25. O-acetyl-L-homoserine:hydrogen sulfide S-(3-amino-3-carboxypropyl)transferase (MNXR30666_i), EC 2.5.1.49, 4.2.99.10, 4.2.99.8
   O-acetyl-L-homoserine zwitterion + hydrogen sulfide <=> homocysteine zwitterion + acetate  (intracellular)
   Genes: KNP414_02498 or MetaCyc_GJD1_2921_MONOMER
   KEGG R01287

26. O3-acetyl-L-serine:hydrogen-sulfide 2-amino-2-carboxyethyltransferase (MNXR30965_i), EC 2.5.1.47, 2.5.1.49, 2.5.1.65, 4.2.99.8
   acetate + L-cysteine zwitterion <=> O-acetyl-L-serine zwitterion + hydrogen sulfide  (intracellular)
   Genes: KNP414_05068 or KNP414_05594 or KNP414_06803 or KNP414_07570
   KEGG R00897

27. L-Cysteine hydrogen-sulfide-lyase (deaminating; pyruvate-forming) (MNXR32753_i), EC 4.1.99.1, 4.4.1.1, 4.4.1.8
   H2O + L-cysteine zwitterion <=> H(+) + NH4(+) + pyruvate + hydrogen sulfide  (intracellular)
   Genes: KNP414_06190
   KEGG R00782

28. L-Cystine L-Cysteine-lyase (deaminating) (MNXR1351_i), EC 4.4.1.1, 4.4.1.8
   H2O + L-cystine zwitterion <=> NH4(+) + pyruvate + 3-disulfanyl-L-alanine zwitterion  (intracellular)
   Genes: KNP414_06190
   KEGG R02408

29. L-Methionine:oxygen oxidoreductase (deaminating) (MNXR10201_i), EC 1.4.3.2
   H2O + dioxygen + L-methionine zwitterion <=> NH4(+) + hydrogen peroxide + 4-methylthio-2-oxobutanoate  (intracellular)
   Genes: KNP414_04020
   KEGG R00648

30. 1,2-dihydroxy-5-(methylthio)pent-1-en-3-one:oxygen oxidoreductase (formate-forming) (MNXR57228_i), EC 1.13.11.54
   H(+) + 4-methylthio-2-oxobutanoate + formate <=> dioxygen + 1,2-dihydroxy-3-keto-5-methylthiopentene  (intracellular)
   Genes: KNP414_02920
   KEGG R07364

31. 2-hydroxy-5-(methylthio)-3-oxopent-1-enyl phosphate phosphohydrolase (MNXR57244_i), EC 3.1.3.77, 3.1.3.87
   H2O + 5-(methylsulfanyl)-2,3-dioxopentyl phosphate(2-) <=> H(+) + 1,2-dihydroxy-3-keto-5-methylthiopentene + phosphate  (intracellular)
   Genes: KNP414_04027
   KEGG R07394, R07395

32. 1,2-dihydroxy-5-(methylthio)pent-1-en-3-one:oxygen oxidoreductase (formate- and CO-forming) (MNXR60401_i), EC 1.13.11.53
   H(+) + dioxygen + 1,2-dihydroxy-3-keto-5-methylthiopentene <=> H(+) + 3-(methylthio)propionate + carbon monoxide(1+) + formate  (intracellular)
   Genes: KNP414_02920
   KEGG R07363

33. L-methionine methanethiol-lyase (deaminating;2-oxobutanoate-forming) (MNXR3491_i), EC 4.4.1.11
   H2O + L-methionine zwitterion <=> NH4(+) + 2-oxobutanoate + methanethiol  (intracellular)
   Genes: MetaCyc_GJD1_5454_MONOMER
   KEGG R00654

34. 3-Mercaptopyruvate:cyanide sulfurtransferase (MNXR5885_i), EC 2.8.1.2
   pyruvate + trioxidosulfanidosulfate(1-) <=> 3-mercaptopyruvate + HSO(3)(-)  (intracellular)
   Genes: KNP414_04970 or KNP414_07672
   KEGG R03105

35. O-acetyl-L-homoserine acetate-lyase (L-homocysteine forming) (MNXR14935_i), EC 2.5.1.49
   H(+) + thioredoxin + trioxidosulfanidosulfate(1-) + O-acetyl-L-homoserine zwitterion <=> homocysteine zwitterion + thioredoxin disulfide + acetate + HSO(3)(-)  (intracellular)
   Genes: KNP414_02498
   KEGG R02026

36. Trimethylaminoacetate:L-homosysteine S-methyltransferase (MNXR949_i), EC 2.1.1.5
   homocysteine zwitterion + betaine <=> N,N-dimethylglycine zwitterion + L-methionine zwitterion  (intracellular)
   Genes: KNP414_02921 or KNP414_04334 or KNP414_04838 or KNP414_05916
   KEGG R02821

37. S-(5-deoxy-D-ribos-5-yl)-L-homocysteine homocysteine-lyase [(4S)-4,5-dihydroxypentan-2,3-dione-forming] (MNXR4623_i), EC 4.4.1.21
   homocysteine zwitterion + (S)-4,5-dihydroxypentane-2,3-dione <=> S-(5-deoxy-D-ribos-5-yl)-L-homocysteine zwitterion  (intracellular)
   KEGG R01291

38. S-Adenosyl-L-homocysteine homocysteinylribohydrolase (MNXR579_i), EC 3.2.2.9
   adenine + S-(5-deoxy-D-ribos-5-yl)-L-homocysteine zwitterion <=> S-adenosyl-L-homocysteine + H2O  (intracellular)
   Genes: KNP414_03913 or KNP414_04466 or MetaCyc_GJD1_3913_MONOMER or MetaCyc_GJD1_4466_MONOMER
   KEGG R00194

39. 2,3-diketo-5-methylthiopentyl-1-phosphate keto---enol-isomerase (MNXR8764_i), EC 3.1.3.77, 5.3.2.-, 5.3.2.5
   5-(methylsulfanyl)-2,3-dioxopentyl phosphate(2-) <=> 5-(methylsulfanyl)-2,3-dioxopentyl phosphate(2-)  (intracellular)
   Genes: KNP414_04026
   KEGG R07393

Genes: KNP414_02658, KNP414_05757, KNP414_05758, KNP414_06141, MetaCyc_GJD1_6141_MONOMER, KNP414_06428, KNP414_04020, KNP414_04027, KNP414_02920, KNP414_04026, KNP414_04028, KNP414_01097, MetaCyc_GJD1_1097_MONOMER, KNP414_01098, MetaCyc_GJD1_1098_MONOMER, KNP414_03913, KNP414_04466, MetaCyc_GJD1_4466_MONOMER, KNP414_07659, MetaCyc_GJD1_7668_MONOMER, KNP414_05363, KNP414_06474, MetaCyc_GJD1_6473_MONOMER, KNP414_02921, KNP414_04334, KNP414_04838, KNP414_05916, MetaCyc_GJD1_2921_MONOMER, KNP414_06190, MetaCyc_GJD1_4334_MONOMER, MetaCyc_GJD1_4838_MONOMER, KNP414_00091, KNP414_04076, KNP414_01203, MetaCyc_GJD1_5916_MONOMER, MetaCyc_GJD1_3913_MONOMER, KNP414_05068, KNP414_05594, KNP414_06803, KNP414_07570, KNP414_04498, KNP414_05064, KNP414_07545, KNP414_05049, KNP414_05050, KNP414_04970, KNP414_07672, KNP414_03680, KNP414_05253, KNP414_01154, KNP414_06768, KNP414_02498, MetaCyc_GJD1_2286_MONOMER, MetaCyc_GJD1_5454_MONOMER